A KEGG organism pathway
Organism: Mesorhizobium sp. J8 (Prokaryotes > Bacteria > Alphaproteobacteria > Mesorhizobium)
The steps and any description are KEGG's general ones. This genome's genes are matched to them by orthology.

[Reaction sequence 1 (genes listed for only part of it)]
(1) D-Glucose 1-phosphate => UDP-glucose. UTP + D-Glucose 1-phosphate <=> Diphosphate + UDP-glucose (R00289, EC 2.7.7.9). Catalysed by UTP--glucose-1-phosphate uridylyltransferase: MJ8_06040, MJ8_53250.
(2) UDP-glucose => Amylose. Reaction R00292. No gene is listed for this step.
(3) From the substrate of step 1: D-Glucose 1-phosphate => ADP-glucose. ATP + D-Glucose 1-phosphate <=> Diphosphate + ADP-glucose (R00948, EC 2.7.7.27). Catalysed by glucose-1-phosphate adenylyltransferase: MJ8_20300.
(4) ADP-glucose => Amylose. ADP-glucose + Amylose <=> ADP + Amylose (R02421, EC 2.4.1.21). Catalysed by starch synthase: MJ8_20310.
(5) Amylose <=> Starch (R02110, EC 2.4.1.18). Catalysed by 1,4-alpha-glucan branching enzyme: MJ8_20290.

[Reaction sequence 2]
(1) Starch => D-Glucose 1-phosphate. Starch + Orthophosphate <=> Amylose + D-Glucose 1-phosphate (R02111, EC 2.4.1.1). Catalysed by glycogen phosphorylase: MJ8_20280; glycogen debranching enzyme: MJ8_20330.
(2) D-Glucose 1-phosphate <=> D-Glucose 6-phosphate (R08639, EC 5.4.2.2). Catalysed by phosphoglucomutase: MJ8_20320.

[Further reactions]
* D-Glucose => D-Glucose 6-phosphate. ATP + D-Glucose <=> ADP + D-Glucose 6-phosphate (R00299, EC 2.7.1.2). Catalysed by glucokinase: MJ8_00360.
* D-Glucose 6-phosphate <=> D-Fructose 6-phosphate (R00771, EC 5.3.1.9). Catalysed by glucose-6-phosphate isomerase: MJ8_07210.
* UDP-glucose + D-Glucose 6-phosphate => alpha,alpha'-Trehalose 6-phosphate. UDP-glucose + alpha-D-Glucose 6-phosphate <=> UDP + alpha,alpha'-Trehalose 6-phosphate (R02737, EC 2.4.1.15). Catalysed by trehalose 6-phosphate synthase: MJ8_44440.
* alpha,alpha'-Trehalose 6-phosphate => alpha,alpha-Trehalose. alpha,alpha'-Trehalose 6-phosphate + H2O <=> alpha,alpha-Trehalose + Orthophosphate (R02778, EC 3.1.3.12). Catalysed by trehalose 6-phosphate phosphatase: MJ8_44430.
* Cellulose => Cellodextrin. Cellulose + H2O <=> Cellulose + Cellodextrin (R11307, EC 3.2.1.4). Catalysed by endoglucanase: MJ8_59840.
* Cellodextrin <=> Cellobiose (R11308, EC 3.2.1.4). Catalysed by endoglucanase: MJ8_59840.
* Starch => D-Glucose. Starch + H2O <=> D-Glucose + Starch (R01790, EC 3.2.1.3). Catalysed by glucoamylase: MJ8_61840.
* Maltose => D-Glucose. Maltose + H2O <=> 2 D-Glucose (R00028, EC 3.2.1.20). Catalysed by alpha-glucosidase: MJ8_04100, MJ8_20340.
* Dextrin => D-Glucose. Dextrin + H2O <=> D-Glucose + Dextrin (R01791, EC 3.2.1.3). Catalysed by glucoamylase: MJ8_61840.
* Sucrose => D-Glucose + D-Fructose. Sucrose + H2O <=> D-Fructose + D-Glucose (R00801, EC 3.2.1.20). Catalysed by alpha-glucosidase: MJ8_04100, MJ8_20340.
* D-Fructose => D-Fructose 6-phosphate. ATP + D-Fructose <=> ADP + D-Fructose 6-phosphate (R00760, EC 2.7.1.4). Catalysed by fructokinase: MJ8_20220.

[Compounds on the reference map, across all species]
UDP-glucose; D-Glucose; D-Fructose 6-phosphate; Sucrose; D-Glucose 6-phosphate; D-Fructose; D-Glucose 1-phosphate; Cellobiose; Maltose; Isomaltose; Starch; Dextran; GDP-glucose; ADP-glucose; CDP-glucose; beta-D-Glucose 1-phosphate; alpha,alpha'-Trehalose 6-phosphate; Amylose; Dextrin; Cellulose; beta-D-Glucoside; 1,3-beta-D-Glucan; Cyclomaltodextrin; alpha,alpha-Trehalose; alpha-D-Glucose 1,6-bisphosphate; Levanbiose; Cellodextrin; Maltodextrin; Sucrose 6'-phosphate; Maltose 6'-phosphate; (2,1-beta-D-Fructosyl)n; 6-Phospho-beta-D-glucosyl-(1,4)-D-glucose; 3-Ketosucrose; Levan; 1-alpha-D-[(1->4)-alpha-D-Glucosyl](n-1)-alpha-D-glucopyranoside; Sucrose 6-phosphate; alpha-Maltose 1-phosphate

This pathway is Starch and sucrose metabolism - Mesorhizobium sp. J8.
KEGG pathway mesj00500
Class: Metabolism > Carbohydrate metabolism

[Modules complete in this genome]
* Glycogen biosynthesis, glucose-1P => glycogen/starch (M00854)

[Related pathways]
* Glycolysis / Gluconeogenesis; Mycolic acid biosynthesis; Amino sugar and nucleotide sugar metabolism
